# Metabolic pathways - Cutibacterium acnes 6609 (part 3 of 6)
KEGG pathway pcn01100
Organism: Cutibacterium acnes 6609 (Prokaryotes > Bacteria > Actinomycetota > Cutibacterium)
Derived from the reference map by orthology, which does not show that the pathway is active here.

## Heme biosynthesis, bacteria, glutamyl-tRNA => coproporphyrin III => heme (module M00926, partly present)
3) 5-Aminolevulinate <=> Porphobilinogen. Reaction R00036 (TIB1ST10_01560), as in step 4 of module M00121.
4) Porphobilinogen <=> Hydroxymethylbilane. Reaction R00084 (TIB1ST10_01570), as in step 5 of module M00121.
5) Hydroxymethylbilane <=> Uroporphyrinogen III. Reaction R03165 (TIB1ST10_01565, TIB1ST10_01655), as in step 6 of module M00121.
6) Uroporphyrinogen III <=> Coproporphyrinogen III. Reaction R03197 (TIB1ST10_01580), as in step 7 of module M00121.
7) Coproporphyrinogen III <=> Coproporphyrin III. Coproporphyrinogen III + 3 Oxygen <=> Coproporphyrin III + 3 Hydrogen peroxide (R04178, EC 1.3.3.15). Catalysed by protoporphyrinogen/coproporphyrinogen III oxidase: TIB1ST10_01575, TIB1ST10_10630.
8) Coproporphyrin III <=> Fe-coproporphyrin III. Fe-coproporphyrin III + 2 H+ <=> Coproporphyrin III + Fe2+ (R11329, EC 4.99.1.9). Catalysed by protoporphyrin/coproporphyrin ferrochelatase: TIB1ST10_01590.
9) Fe-coproporphyrin III <=> Heme. Reaction R11522. No gene is listed for this step.

## De novo pyrimidine biosynthesis, glutamine (+ PRPP) => UMP (module M00051, partly present)
1) L-Glutamine <=> Carbamoyl phosphate. 2 ATP + L-Glutamine + HCO3- + H2O <=> 2 ADP + Orthophosphate + L-Glutamate + Carbamoyl phosphate (R00575, EC 6.3.5.5). Catalysed by carbamoyl-phosphate synthase large subunit: carB (TIB1ST10_05135); carbamoyl-phosphate synthase small subunit: TIB1ST10_05130.
2) Carbamoyl phosphate <=> N-Carbamoyl-L-aspartate. Carbamoyl phosphate + L-Aspartate <=> Orthophosphate + N-Carbamoyl-L-aspartate (R01397, EC 2.1.3.2). Catalysed by aspartate carbamoyltransferase catalytic subunit: pyrB (TIB1ST10_05120).
3) N-Carbamoyl-L-aspartate <=> (S)-Dihydroorotate. (S)-Dihydroorotate + H2O <=> N-Carbamoyl-L-aspartate (R01993, EC 3.5.2.3). Catalysed by dihydroorotase: TIB1ST10_05125.
4) (S)-Dihydroorotate <=> Orotate. (S)-Dihydroorotate + Fumarate <=> Orotate + Succinate (R01867, EC 1.3.98.1). Catalysed by dihydroorotate dehydrogenase (fumarate): TIB1ST10_00810. Alternatively: (S)-Dihydroorotate + NAD+ <=> Orotate + H+ + NADH (R01869, EC 1.3.1.14). Catalysed by dihydroorotate dehydrogenase electron transfer subunit: TIB1ST10_05140; dihydroorotate dehydrogenase (NAD+) catalytic subunit: TIB1ST10_05145.
5) Orotate + 5-Phospho-alpha-D-ribose 1-diphosphate <=> Orotidine 5'-phosphate. Orotidine 5'-phosphate + Diphosphate <=> Orotate + 5-Phospho-alpha-D-ribose 1-diphosphate (R01870, EC 2.4.2.10). Catalysed by orotate phosphoribosyltransferase: TIB1ST10_05155.
6) Orotidine 5'-phosphate <=> UMP. Orotidine 5'-phosphate <=> UMP + CO2 (R00965, EC 4.1.1.23). Catalysed by orotidine-5'-phosphate decarboxylase: TIB1ST10_05150.

## Menaquinone biosynthesis, chorismate (+ polyprenyl-PP) => menaquinol (module M00116, partly present)
1) Chorismate <=> Isochorismate (R01717, EC 5.4.4.2). Catalysed by menaquinone-specific isochorismate synthase: TIB1ST10_04665, TIB1ST10_09885.
2) Isochorismate <=> 2-Succinyl-5-enolpyruvyl-6-hydroxy-3-cyclohexene-1-carboxylate. Isochorismate + 2-Oxoglutarate <=> 2-Succinyl-5-enolpyruvyl-6-hydroxy-3-cyclohexene-1-carboxylate + CO2 (R08165, EC 2.2.1.9). Catalysed by 2-succinyl-5-enolpyruvyl-6-hydroxy-3-cyclohexene-1-carboxylate synthase: TIB1ST10_04660.
3) 2-Succinyl-5-enolpyruvyl-6-hydroxy-3-cyclohexene-1-carboxylate <=> (1R,6R)-6-Hydroxy-2-succinylcyclohexa-2,4-diene-1-carboxylate. Reaction R08166. No gene is listed for this step.
4) (1R,6R)-6-Hydroxy-2-succinylcyclohexa-2,4-diene-1-carboxylate <=> 2-Succinylbenzoate. 2-Succinylbenzoate + H2O <=> (1R,6R)-6-Hydroxy-2-succinylcyclohexa-2,4-diene-1-carboxylate (R04031, EC 4.2.1.113). Catalysed by o-succinylbenzoate synthase: TIB1ST10_04655.
5) 2-Succinylbenzoate <=> 2-Succinylbenzoyl-CoA. ATP + 2-Succinylbenzoate + CoA <=> AMP + Diphosphate + 2-Succinylbenzoyl-CoA (R04030, EC 6.2.1.26). Catalysed by o-succinylbenzoate---CoA ligase: TIB1ST10_04675.
6) 2-Succinylbenzoyl-CoA <=> 1,4-Dihydroxy-2-naphthoyl-CoA. 2-Succinylbenzoyl-CoA <=> 1,4-Dihydroxy-2-naphthoyl-CoA + H2O (R07263, EC 4.1.3.36). Catalysed by naphthoate synthase: TIB1ST10_04680.
7) 1,4-Dihydroxy-2-naphthoyl-CoA <=> 1,4-Dihydroxy-2-naphthoate. Reaction R07262. No gene is listed for this step.
8) 1,4-Dihydroxy-2-naphthoate + all-trans-Polyprenyl diphosphate <=> Demethylmenaquinol. all-trans-Polyprenyl diphosphate + 1,4-Dihydroxy-2-naphthoate <=> Demethylmenaquinol + Diphosphate + CO2 (R10757, EC 2.5.1.74). Catalysed by 1,4-dihydroxy-2-naphthoate polyprenyltransferase: TIB1ST10_09910.
9) Demethylmenaquinol <=> Menaquinol. Demethylmenaquinol + S-Adenosyl-L-methionine <=> Menaquinol + S-Adenosyl-L-homocysteine (R09736, EC 2.1.1.163). Catalysed by demethylmenaquinone methyltransferase / 2-methoxy-6-polyprenyl-1,4-benzoquinol methylase: ubiE (TIB1ST10_09900).

## Shikimate pathway, phosphoenolpyruvate + erythrose-4P => chorismate (module M00022, partly present)
1) Phosphoenolpyruvate + D-Erythrose 4-phosphate <=> 2-Dehydro-3-deoxy-D-arabino-heptonate 7-phosphate. Phosphoenolpyruvate + D-Erythrose 4-phosphate + H2O <=> 2-Dehydro-3-deoxy-D-arabino-heptonate 7-phosphate + Orthophosphate (R01826, EC 2.5.1.54). Catalysed by 3-deoxy-7-phosphoheptulonate synthase: TIB1ST10_03750.
2) 2-Dehydro-3-deoxy-D-arabino-heptonate 7-phosphate <=> 3-Dehydroquinate. 2-Dehydro-3-deoxy-D-arabino-heptonate 7-phosphate <=> 3-Dehydroquinate + Orthophosphate (R03083, EC 4.2.3.4). Catalysed by 3-dehydroquinate synthase: TIB1ST10_06075.
3) 3-Dehydroquinate <=> 3-Dehydroshikimate. 3-Dehydroquinate <=> 3-Dehydroshikimate + H2O (R03084, EC 4.2.1.10). Catalysed by 3-dehydroquinate dehydratase II: TIB1ST10_08660.
4) 3-Dehydroshikimate <=> Shikimate. Reaction R02413. No gene is listed for this step.
5) Shikimate <=> Shikimate 3-phosphate. ATP + Shikimate <=> ADP + Shikimate 3-phosphate (R02412, EC 2.7.1.71). Catalysed by shikimate kinase: TIB1ST10_06070.
6) Shikimate 3-phosphate <=> 5-O-(1-Carboxyvinyl)-3-phosphoshikimate. Phosphoenolpyruvate + Shikimate 3-phosphate <=> Orthophosphate + 5-O-(1-Carboxyvinyl)-3-phosphoshikimate (R03460, EC 2.5.1.19). Catalysed by 3-phosphoshikimate 1-carboxyvinyltransferase: TIB1ST10_06500.
7) 5-O-(1-Carboxyvinyl)-3-phosphoshikimate <=> Chorismate. 5-O-(1-Carboxyvinyl)-3-phosphoshikimate <=> Chorismate + Orthophosphate (R01714, EC 4.2.3.5). Catalysed by chorismate synthase: TIB1ST10_06065.

## Cobalamin biosynthesis, cobyrinate a,c-diamide => cobalamin (module M00122, partly present)
1) Cob(II)yrinate a,c diamide <=> Adenosyl cobyrinate a,c diamide. 2 ATP + 2 Cob(II)yrinate a,c diamide + [Reduced NADPH---hemoprotein reductase] <=> 2 Triphosphate + 2 Adenosyl cobyrinate a,c diamide + [Oxidized NADPH---hemoprotein reductase] (R12184, EC 2.5.1.17). Catalysed by cob(I)alamin adenosyltransferase: TIB1ST10_06345; cob(I)alamin adenosyltransferase: TIB1ST10_02225.
2) Adenosyl cobyrinate a,c diamide <=> Adenosyl cobyrinate hexaamide. Adenosyl cobyrinate a,c diamide + 4 L-Glutamine + 4 ATP + 4 H2O <=> Adenosyl cobyrinate hexaamide + 4 L-Glutamate + 4 Orthophosphate + 4 ADP (R05225, EC 6.3.5.10). Catalysed by adenosylcobyric acid synthase: TIB1ST10_02135.
3) Adenosyl cobyrinate hexaamide <=> Adenosyl cobinamide. ATP + Adenosyl cobyrinate hexaamide + (R)-1-Aminopropan-2-ol <=> ADP + Orthophosphate + Adenosyl cobinamide (R07302, EC 6.3.1.10). Catalysed by adenosylcobinamide-phosphate synthase: TIB1ST10_02130.
4) Adenosyl cobinamide <=> Adenosyl cobinamide phosphate. Reaction R05221 or R06558. No gene is listed for this step.
* Alternative to steps 3-4: Adenosyl cobyrinate hexaamide <=> Adenosyl cobinamide phosphate. Adenosyl cobyrinate hexaamide + D-1-Aminopropan-2-ol O-phosphate + ATP <=> Adenosyl cobinamide phosphate + ADP + Orthophosphate (R06529, EC 6.3.1.10). Catalysed by adenosylcobinamide-phosphate synthase: TIB1ST10_02130.
5) Adenosyl cobinamide phosphate <=> Adenosine-GDP-cobinamide. Reaction R05222. No gene is listed for this step.
6) New starting compound: Dimethylbenzimidazole <=> N1-(5-Phospho-alpha-D-ribosyl)-5,6-dimethylbenzimidazole. Nicotinate D-ribonucleotide + Dimethylbenzimidazole <=> Nicotinate + N1-(5-Phospho-alpha-D-ribosyl)-5,6-dimethylbenzimidazole + H+ (R04148, EC 2.4.2.21). Catalysed by nicotinate-nucleotide--dimethylbenzimidazole phosphoribosyltransferase: TIB1ST10_02245, TIB1ST10_04910.
7) N1-(5-Phospho-alpha-D-ribosyl)-5,6-dimethylbenzimidazole <=> alpha-Ribazole. Reaction R04594. No gene is listed for this step.
8) Adenosine-GDP-cobinamide + alpha-Ribazole <=> Cobamide coenzyme. Cobamide coenzyme + GMP <=> Adenosine-GDP-cobinamide + alpha-Ribazole (R05223, EC 2.7.8.26). Catalysed by adenosylcobinamide-GDP ribazoletransferase: TIB1ST10_02250.

## Thiamine biosynthesis, prokaryotes, AIR (+ DXP/glycine) => TMP/TPP (module M00895, partly present)
1) Sulfur-carrier protein <=> Adenylyl-[sulfur-carrier protein]. Reaction R07459. No gene is listed for this step.
2) Adenylyl-[sulfur-carrier protein] <=> Thiocarboxy-[sulfur-carrier protein]. Reaction R07461. No gene is listed for this step.
3) New starting compound: Glycine <=> Iminoglycine. Glycine + Oxygen <=> Iminoglycine + Hydrogen peroxide (R07463, EC 1.4.3.19). Catalysed by glycine oxidase: TIB1ST10_02680.
4) 1-Deoxy-D-xylulose 5-phosphate + Iminoglycine + Thiocarboxy-[sulfur-carrier protein] <=> 2-[(2R,5Z)-2-Carboxy-4-methylthiazol-5(2H)-ylidene]ethyl phosphate. 1-Deoxy-D-xylulose 5-phosphate + Iminoglycine + Thiocarboxy-[sulfur-carrier protein] <=> 2-[(2R,5Z)-2-Carboxy-4-methylthiazol-5(2H)-ylidene]ethyl phosphate + Sulfur-carrier protein + 2 H2O (R10247, EC 2.8.1.10). Catalysed by thiazole synthase: thiG (TIB1ST10_02670).
5) 2-[(2R,5Z)-2-Carboxy-4-methylthiazol-5(2H)-ylidene]ethyl phosphate <=> 2-(2-Carboxy-4-methylthiazol-5-yl)ethyl phosphate. Reaction R09977. No gene is listed for this step.
6) New starting compound: Aminoimidazole ribotide <=> 4-Amino-2-methyl-5-(phosphooxymethyl)pyrimidine. Reaction R03472. No gene is listed for this step.
7) 4-Amino-2-methyl-5-(phosphooxymethyl)pyrimidine <=> 4-Amino-5-hydroxymethyl-2-methylpyrimidine diphosphate. Reaction R04509 (TIB1ST10_00565), as in step 3 of module M00899.
8) 4-Amino-5-hydroxymethyl-2-methylpyrimidine diphosphate + 2-(2-Carboxy-4-methylthiazol-5-yl)ethyl phosphate <=> Thiamin monophosphate. 4-Amino-5-hydroxymethyl-2-methylpyrimidine diphosphate + 2-(2-Carboxy-4-methylthiazol-5-yl)ethyl phosphate <=> Thiamin monophosphate + Diphosphate + CO2 (R10712, EC 2.5.1.3). Catalysed by thiamine-phosphate pyrophosphorylase: thiE, TIB1ST10_04580.
9) Thiamin monophosphate <=> Thiamin diphosphate. ATP + Thiamin monophosphate <=> ADP + Thiamin diphosphate (R00617, EC 2.7.4.16). Catalysed by thiamine-monophosphate kinase: TIB1ST10_06990.

## Ornithine biosynthesis, glutamate => ornithine (module M00028, partly present)
1) L-Glutamate <=> N-Acetyl-L-glutamate. Acetyl-CoA + L-Glutamate <=> CoA + N-Acetyl-L-glutamate (R00259, EC 2.3.1.1). Catalysed by glutamate N-acetyltransferase / amino-acid N-acetyltransferase: TIB1ST10_06945.
2) N-Acetyl-L-glutamate <=> N-Acetyl-L-glutamate 5-phosphate. ATP + N-Acetyl-L-glutamate <=> ADP + N-Acetyl-L-glutamate 5-phosphate (R02649, EC 2.7.2.8). Catalysed by acetylglutamate kinase: TIB1ST10_06940.
3) N-Acetyl-L-glutamate 5-phosphate <=> N-Acetyl-L-glutamate 5-semialdehyde. N-Acetyl-L-glutamate 5-semialdehyde + Orthophosphate + NADP+ <=> N-Acetyl-L-glutamate 5-phosphate + NADPH + H+ (R03443, EC 1.2.1.38). Catalysed by N-acetyl-gamma-glutamyl-phosphate reductase: TIB1ST10_06950.
4) N-Acetyl-L-glutamate 5-semialdehyde <=> N-Acetylornithine. Reaction R02283. No gene is listed for this step.
5) N-Acetylornithine <=> L-Ornithine. N-Acetylornithine + L-Glutamate <=> L-Ornithine + N-Acetyl-L-glutamate (R02282, EC 2.3.1.35). Catalysed by glutamate N-acetyltransferase / amino-acid N-acetyltransferase: TIB1ST10_06945.

## Ascorbate degradation, ascorbate => D-xylulose-5P (module M00550, partly present)
1) Ascorbate <=> L-Ascorbate 6-phosphate. Protein N(pi)-phospho-L-histidine + Ascorbate <=> Protein histidine + L-Ascorbate 6-phosphate (R07671, EC 2.7.1.194). Catalysed by ascorbate PTS system EIIA or EIIAB component: TIB1ST10_02275; ascorbate PTS system EIIC component: ulaA (TIB1ST10_02270).
2) L-Ascorbate 6-phosphate <=> 3-Dehydro-L-gulonate 6-phosphate. Reaction R07677. No gene is listed for this step.
3) 3-Dehydro-L-gulonate 6-phosphate <=> L-Xylulose 5-phosphate. 3-Dehydro-L-gulonate 6-phosphate + H+ <=> L-Xylulose 5-phosphate + CO2 (R07125, EC 4.1.1.85). Catalysed by 3-dehydro-L-gulonate-6-phosphate decarboxylase: ulaD (TIB1ST10_04550).
4) L-Xylulose 5-phosphate <=> L-Ribulose 5-phosphate. L-Ribulose 5-phosphate <=> L-Xylulose 5-phosphate (R03244, EC 5.1.3.22). Catalysed by L-ribulose-5-phosphate 3-epimerase: TIB1ST10_04555.
5) L-Ribulose 5-phosphate <=> D-Xylulose 5-phosphate (R05850, EC 5.1.3.4). Catalysed by L-ribulose-5-phosphate 4-epimerase: TIB1ST10_04560, TIB1ST10_11840.

## Fatty acid biosynthesis, initiation (module M00082, partly present)
1) Acetyl-CoA <=> Malonyl-CoA. ATP + Acetyl-CoA + HCO3- <=> ADP + Orthophosphate + Malonyl-CoA (R00742, EC 6.4.1.2). Catalysed by acetyl-CoA/propionyl-CoA/long-chain acyl-CoA carboxylase, biotin carboxylase, biotin carboxyl carrier protein: TIB1ST10_08840.
2) Malonyl-CoA <=> Malonyl-[acyl-carrier protein]. Malonyl-CoA + Acyl-carrier protein <=> CoA + Malonyl-[acyl-carrier protein] (R01626, EC 2.3.1.39). Catalysed by [acyl-carrier-protein] S-malonyltransferase: TIB1ST10_05060.
3) From the substrate of step 1: Acetyl-CoA <=> Acetyl-[acyl-carrier protein]. Reaction R01624. No gene is listed for this step.
4) Acetyl-[acyl-carrier protein] + Malonyl-[acyl-carrier protein] <=> Acetoacetyl-[acp]. Acetyl-[acyl-carrier protein] + Malonyl-[acyl-carrier protein] <=> Acetoacetyl-[acp] + CO2 + Acyl-carrier protein (R04355, EC 2.3.1.179). Catalysed by 3-oxoacyl-[acyl-carrier-protein] synthase II: TIB1ST10_05045.
* Alternative to steps 3-4: Acetyl-CoA + Malonyl-[acyl-carrier protein] <=> Acetoacetyl-[acp]. Acetyl-CoA + Malonyl-[acyl-carrier protein] <=> Acetoacetyl-[acp] + CoA + CO2 (R10707, EC 2.3.1.180). Catalysed by 3-oxoacyl-[acyl-carrier-protein] synthase III: TIB1ST10_05055.

## Adenine ribonucleotide degradation, AMP => Urate (module M00958, partly present)
1) AMP <=> IMP. Reaction R00181. No gene is listed for this step.
2) IMP <=> Inosine. IMP + H2O <=> Inosine + Orthophosphate (R01126, EC 3.1.3.5). Catalysed by 5'-nucleotidase: TIB1ST10_10640; 5'-nucleotidase: TIB1ST10_09955.
3) From the substrate of step 1: AMP <=> Adenosine. AMP + H2O <=> Adenosine + Orthophosphate (R00183, EC 3.1.3.5). Catalysed by 5'-nucleotidase: TIB1ST10_10640; 5'-nucleotidase: TIB1ST10_09955.
4) Adenosine <=> Inosine. Adenosine + H2O <=> Inosine + Ammonia (R01560, EC 3.5.4.4). Catalysed by adenosine deaminase: TIB1ST10_11585; purine-nucleoside/S-methyl-5'-thioadenosine phosphorylase / adenosine deaminase: TIB1ST10_03935.
5) Inosine <=> Hypoxanthine. Inosine + Orthophosphate <=> Hypoxanthine + alpha-D-Ribose 1-phosphate (R01863, EC 2.4.2.1). Catalysed by purine-nucleoside phosphorylase: TIB1ST10_08855; purine-nucleoside/S-methyl-5'-thioadenosine phosphorylase / adenosine deaminase: TIB1ST10_03935.
6) Hypoxanthine <=> Xanthine. Reaction R01768 or R01769. No gene is listed for this step.
7) Xanthine <=> Urate. Reaction R02103 or R02107. No gene is listed for this step.

## Tryptophan biosynthesis, chorismate => tryptophan (module M00023, partly present)
1) Chorismate <=> Anthranilate. Reaction R00985 or R00986. No gene is listed for this step.
2) Anthranilate <=> N-(5-Phospho-D-ribosyl)anthranilate. Reaction R01073. No gene is listed for this step.
3) N-(5-Phospho-D-ribosyl)anthranilate <=> 1-(2-Carboxyphenylamino)-1-deoxy-D-ribulose 5-phosphate (R03509, EC 5.3.1.24). Catalysed by phosphoribosyl isomerase A: TIB1ST10_05935.
4) 1-(2-Carboxyphenylamino)-1-deoxy-D-ribulose 5-phosphate <=> Indoleglycerol phosphate. 1-(2-Carboxyphenylamino)-1-deoxy-D-ribulose 5-phosphate <=> Indoleglycerol phosphate + CO2 + H2O (R03508, EC 4.1.1.48). Catalysed by indole-3-glycerol phosphate synthase: TIB1ST10_05800.
5) Indoleglycerol phosphate <=> L-Tryptophan. L-Serine + Indoleglycerol phosphate <=> L-Tryptophan + D-Glyceraldehyde 3-phosphate + H2O (R02722, EC 4.2.1.20). Catalysed by tryptophan synthase alpha chain: TIB1ST10_05810; tryptophan synthase beta chain: TIB1ST10_05805.

## Tyrosine biosynthesis, chorismate => HPP => tyrosine (module M00025, partly present)
1) Chorismate <=> Prephenate (R01715, EC 5.4.99.5). Catalysed by chorismate mutase: TIB1ST10_09075.
2) Prephenate <=> 3-(4-Hydroxyphenyl)pyruvate. Prephenate + NAD+ <=> 3-(4-Hydroxyphenyl)pyruvate + CO2 + NADH + H+ (R01728, EC 1.3.1.12). Catalysed by prephenate dehydrogenase: TIB1ST10_06200.
3) 3-(4-Hydroxyphenyl)pyruvate <=> L-Tyrosine. L-Tyrosine + 2-Oxoglutarate <=> 3-(4-Hydroxyphenyl)pyruvate + L-Glutamate (R00734, EC 2.6.1.9). Catalysed by histidinol-phosphate aminotransferase: TIB1ST10_00165, TIB1ST10_05920.

## Histidine degradation, histidine => N-formiminoglutamate => glutamate (module M00045, partly present)
1) L-Histidine <=> Urocanate. L-Histidine <=> Urocanate + Ammonia (R01168, EC 4.3.1.3). Catalysed by histidine ammonia-lyase: TIB1ST10_11035.
2) Urocanate <=> 4-Imidazolone-5-propanoate. 4-Imidazolone-5-propanoate <=> Urocanate + H2O (R02914, EC 4.2.1.49). Catalysed by urocanate hydratase: TIB1ST10_11010.
3) 4-Imidazolone-5-propanoate <=> N-Formimino-L-glutamate. 4-Imidazolone-5-propanoate + H2O <=> N-Formimino-L-glutamate (R02288, EC 3.5.2.7). Catalysed by imidazolonepropionase: TIB1ST10_11025.
4) N-Formimino-L-glutamate <=> N-Formyl-L-glutamate. Reaction R02286. No gene is listed for this step.
5) N-Formyl-L-glutamate <=> L-Glutamate. Reaction R00525. No gene is listed for this step.

## Propanoyl-CoA metabolism, propanoyl-CoA => succinyl-CoA (module M00741, partly present)
1) Propanoyl-CoA <=> (S)-Methylmalonyl-CoA. ATP + Propanoyl-CoA + HCO3- <=> ADP + Orthophosphate + (S)-Methylmalonyl-CoA (R01859, EC 6.4.1.3). Catalysed by acetyl-CoA/propionyl-CoA/long-chain acyl-CoA carboxylase, biotin carboxylase, biotin carboxyl carrier protein: TIB1ST10_08840; propionyl-CoA/long-chain acyl-CoA carboxylase carboxyl transferase subunit: TIB1ST10_08770.
2) (S)-Methylmalonyl-CoA <=> (R)-Methylmalonyl-CoA. (R)-Methylmalonyl-CoA <=> (S)-Methylmalonyl-CoA (R02765, EC 5.1.99.1). Catalysed by methylmalonyl-CoA/ethylmalonyl-CoA epimerase: TIB1ST10_05670.
3) (R)-Methylmalonyl-CoA <=> Succinyl-CoA (R00833, EC 5.4.99.2). Catalysed by methylmalonyl-CoA mutase: TIB1ST10_03080, TIB1ST10_03085.

## Denitrification, nitrate => nitrogen (module M00529, partly present)
1) Nitrate <=> Nitrite. Nitrite + Acceptor + H2O <=> Nitrate + Reduced acceptor (R00798, EC 1.7.99.-). Catalysed by nitrate reductase / nitrite oxidoreductase, alpha subunit: TIB1ST10_02625; nitrate reductase / nitrite oxidoreductase, beta subunit: TIB1ST10_02620; nitrate reductase gamma subunit: TIB1ST10_02610.
2) Nitrite <=> Nitric oxide. Nitric oxide + H2O + Ferricytochrome c <=> Nitrite + Ferrocytochrome c + H+ (R00783, EC 1.7.2.1). Catalysed by nitrite reductase (NO-forming): TIB1ST10_00475. Alternatively: Nitric oxide + H2O + Oxidized azurin <=> Nitrite + Reduced azurin + H+ (R00785, EC 1.7.2.1). Catalysed by nitrite reductase (NO-forming): TIB1ST10_00475.
3) Nitric oxide <=> Nitrous oxide. Reaction R00294. No gene is listed for this step.
4) Nitrous oxide <=> Nitrogen. Reaction R02804. No gene is listed for this step.

## Galactose degradation, Leloir pathway, galactose => alpha-D-glucose-1P (module M00632, partly present)
1) D-Galactose <=> alpha-D-Galactose (R10619, EC 5.1.3.3). Catalysed by aldose 1-epimerase: TIB1ST10_05210.
2) alpha-D-Galactose <=> alpha-D-Galactose 1-phosphate. ATP + alpha-D-Galactose <=> ADP + alpha-D-Galactose 1-phosphate (R01092, EC 2.7.1.6). Catalysed by galactokinase: TIB1ST10_11160, TIB1ST10_11655.
3) alpha-D-Galactose 1-phosphate + UDP-glucose <=> UDP-alpha-D-galactose + D-Glucose 1-phosphate. Reaction R00955. No gene is listed for this step.
4) UDP-alpha-D-galactose <=> UDP-glucose. UDP-glucose <=> UDP-alpha-D-galactose (R00291, EC 5.1.3.2). Catalysed by UDP-glucose 4-epimerase: TIB1ST10_00335.

## Cysteine biosynthesis, methionine => cysteine (module M00609, partly present)
1) L-Methionine <=> S-Adenosyl-L-methionine. Orthophosphate + Diphosphate + S-Adenosyl-L-methionine <=> ATP + L-Methionine + H2O (R00177, EC 2.5.1.6). Catalysed by S-adenosylmethionine synthetase: TIB1ST10_06125, TIB1ST10_08145.
2) S-Adenosyl-L-methionine <=> S-Adenosyl-L-homocysteine. Reaction R10404. No gene is listed for this step.
3) S-Adenosyl-L-homocysteine <=> S-Ribosyl-L-homocysteine. S-Adenosyl-L-homocysteine + H2O <=> S-Ribosyl-L-homocysteine + Adenine (R00194, EC 3.2.2.9). Catalysed by adenosylhomocysteine nucleosidase: TIB1ST10_05610.
4) S-Ribosyl-L-homocysteine <=> L-Homocysteine. S-Ribosyl-L-homocysteine <=> (S)-4,5-Dihydroxypentane-2,3-dione + L-Homocysteine (R01291, EC 4.4.1.21). Catalysed by S-ribosylhomocysteine lyase: TIB1ST10_02300.
5) L-Homocysteine <=> L-Cystathionine. Reaction R10305. No gene is listed for this step.
6) L-Cystathionine <=> L-Cysteine. Reaction R01001. No gene is listed for this step.

## Glycogen biosynthesis, glucose-1P => glycogen/starch (module M00854, partly present)
1) D-Glucose 1-phosphate <=> UDP-glucose. Reaction R00289 (TIB1ST10_02510), as in step 3 of module M00549.
2) UDP-glucose <=> Amylose. Reaction R00292. No gene is listed for this step.
3) From the substrate of step 1: D-Glucose 1-phosphate <=> ADP-glucose. ATP + D-Glucose 1-phosphate <=> Diphosphate + ADP-glucose (R00948, EC 2.7.7.27). Catalysed by glucose-1-phosphate adenylyltransferase: TIB1ST10_03305.
4) ADP-glucose <=> Amylose. Reaction R02421. No gene is listed for this step.
5) Amylose <=> Starch (R02110, EC 2.4.1.18). Catalysed by 1,4-alpha-glucan branching enzyme: TIB1ST10_05705.

## Guanine ribonucleotide degradation, GMP => Urate (module M00959, partly present)
1) GMP <=> Guanosine. GMP + H2O <=> Guanosine + Orthophosphate (R01227, EC 3.1.3.5). Catalysed by 5'-nucleotidase: TIB1ST10_10640; 5'-nucleotidase: TIB1ST10_09955.
2) Guanosine <=> Guanine. Guanosine + Orthophosphate <=> Guanine + alpha-D-Ribose 1-phosphate (R02147, EC 2.4.2.1). Catalysed by purine-nucleoside phosphorylase: TIB1ST10_08855; purine-nucleoside/S-methyl-5'-thioadenosine phosphorylase / adenosine deaminase: TIB1ST10_03935.
3) Guanine <=> Xanthine. Reaction R01676. No gene is listed for this step.
4) Xanthine <=> Urate. Reaction R02103 or R02107. No gene is listed for this step.

## Further reactions
* Acetoacetyl-[acp] <=> (3R)-3-Hydroxybutanoyl-[acyl-carrier protein]. (3R)-3-Hydroxybutanoyl-[acyl-carrier protein] + NADP+ <=> Acetoacetyl-[acp] + NADPH + H+ (R04533, EC 1.1.1.100). Catalysed by 3-oxoacyl-[acyl-carrier protein] reductase: TIB1ST10_09305.
* Butyryl-[acp] + Malonyl-[acyl-carrier protein] <=> 3-Oxohexanoyl-[acp]. Butyryl-[acp] + Malonyl-[acyl-carrier protein] <=> 3-Oxohexanoyl-[acp] + CO2 + Acyl-carrier protein (R04952, EC 2.3.1.179). Catalysed by 3-oxoacyl-[acyl-carrier-protein] synthase II: TIB1ST10_05045.
* 3-Oxohexanoyl-[acp] <=> (3R)-3-Hydroxyhexanoyl-[acyl-carrier protein]. (3R)-3-Hydroxyhexanoyl-[acyl-carrier protein] + NADP+ <=> 3-Oxohexanoyl-[acp] + NADPH + H+ (R04953, EC 1.1.1.100). Catalysed by 3-oxoacyl-[acyl-carrier protein] reductase: TIB1ST10_09305.
* Hexanoyl-[acp] + Malonyl-[acyl-carrier protein] <=> 3-Oxooctanoyl-[acp]. Hexanoyl-[acp] + Malonyl-[acyl-carrier protein] <=> 3-Oxooctanoyl-[acp] + CO2 + Acyl-carrier protein (R04957, EC 2.3.1.179). Catalysed by 3-oxoacyl-[acyl-carrier-protein] synthase II: TIB1ST10_05045.
* 3-Oxooctanoyl-[acp] <=> (3R)-3-Hydroxyoctanoyl-[acyl-carrier protein]. (3R)-3-Hydroxyoctanoyl-[acyl-carrier protein] + NADP+ <=> 3-Oxooctanoyl-[acp] + NADPH + H+ (R04536, EC 1.1.1.100). Catalysed by 3-oxoacyl-[acyl-carrier protein] reductase: TIB1ST10_09305.
* Octanoyl-[acp] + Malonyl-[acyl-carrier protein] <=> 3-Oxodecanoyl-[acp]. Octanoyl-[acp] + Malonyl-[acyl-carrier protein] <=> 3-Oxodecanoyl-[acp] + CO2 + Acyl-carrier protein (R04960, EC 2.3.1.179). Catalysed by 3-oxoacyl-[acyl-carrier-protein] synthase II: TIB1ST10_05045.
* 3-Oxodecanoyl-[acp] <=> (3R)-3-Hydroxydecanoyl-[acyl-carrier protein]. (3R)-3-Hydroxydecanoyl-[acyl-carrier protein] + NADP+ <=> 3-Oxodecanoyl-[acp] + NADPH (R04534, EC 1.1.1.100). Catalysed by 3-oxoacyl-[acyl-carrier protein] reductase: TIB1ST10_09305.
* Decanoyl-[acp] + Malonyl-[acyl-carrier protein] <=> 3-Oxododecanoyl-[acp]. Decanoyl-[acp] + Malonyl-[acyl-carrier protein] <=> 3-Oxododecanoyl-[acp] + CO2 + Acyl-carrier protein (R04963, EC 2.3.1.179). Catalysed by 3-oxoacyl-[acyl-carrier-protein] synthase II: TIB1ST10_05045.
* 3-Oxododecanoyl-[acp] <=> (3R)-3-Hydroxydodecanoyl-[acyl-carrier protein]. (3R)-3-Hydroxydodecanoyl-[acyl-carrier protein] + NADP+ <=> 3-Oxododecanoyl-[acp] + NADPH + H+ (R04964, EC 1.1.1.100). Catalysed by 3-oxoacyl-[acyl-carrier protein] reductase: TIB1ST10_09305.
* Dodecanoyl-[acyl-carrier protein] + Malonyl-[acyl-carrier protein] <=> 3-Oxotetradecanoyl-[acp]. Dodecanoyl-[acyl-carrier protein] + Malonyl-[acyl-carrier protein] <=> 3-Oxotetradecanoyl-[acp] + CO2 + Acyl-carrier protein (R04726, EC 2.3.1.179). Catalysed by 3-oxoacyl-[acyl-carrier-protein] synthase II: TIB1ST10_05045.
* 3-Oxotetradecanoyl-[acp] <=> (3R)-3-Hydroxytetradecanoyl-[acyl-carrier protein]. (3R)-3-Hydroxytetradecanoyl-[acyl-carrier protein] + NADP+ <=> 3-Oxotetradecanoyl-[acp] + NADPH + H+ (R04566, EC 1.1.1.100). Catalysed by 3-oxoacyl-[acyl-carrier protein] reductase: TIB1ST10_09305.
* Tetradecanoyl-[acp] + Malonyl-[acyl-carrier protein] <=> 3-Oxohexadecanoyl-[acp]. Tetradecanoyl-[acp] + Malonyl-[acyl-carrier protein] <=> 3-Oxohexadecanoyl-[acp] + CO2 + Acyl-carrier protein (R04968, EC 2.3.1.179). Catalysed by 3-oxoacyl-[acyl-carrier-protein] synthase II: TIB1ST10_05045.
* 3-Oxohexadecanoyl-[acp] <=> (3R)-3-Hydroxypalmitoyl-[acyl-carrier protein]. (3R)-3-Hydroxypalmitoyl-[acyl-carrier protein] + NADP+ <=> 3-Oxohexadecanoyl-[acp] + NADPH + H+ (R04543, EC 1.1.1.100). Catalysed by 3-oxoacyl-[acyl-carrier protein] reductase: TIB1ST10_09305.
* 3-Methylfumaryl-CoA <=> (3S)-Citramalyl-CoA. 3-Methylfumaryl-CoA + H2O <=> (3S)-Citramalyl-CoA (R09282, EC 4.2.1.153). Catalysed by 3-methylfumaryl-CoA hydratase: TIB1ST10_11120.
* Long-chain trans-2-enoyl-[acyl-carrier protein] => Long-chain acyl-[acyl-carrier protein]. Long-chain acyl-[acyl-carrier protein] + NAD+ <=> Long-chain trans-2-enoyl-[acyl-carrier protein] + NADH + H+ (R13261, EC 1.3.1.118). Catalysed by meromycolic acid enoyl-[acyl-carrier protein] reductase: TIB1ST10_07875.
* Very-long-chain trans-2-enoyl-[acyl-carrier protein] => Very-long-chain acyl-[acyl-carrier protein]. Very-long-chain acyl-[acyl-carrier protein] + NAD+ <=> Very-long-chain trans-2-enoyl-[acyl-carrier protein] + NADH + H+ (R13265, EC 1.3.1.118). Catalysed by meromycolic acid enoyl-[acyl-carrier protein] reductase: TIB1ST10_07875.
* Ultra-long-chain mono-unsaturated trans-2-enoyl-[acyl-carrier protein] <=> Ultra-long-chain mono-unsaturated acyl-[acyl-carrier protein]. Ultra-long-chain mono-unsaturated acyl-[acyl-carrier protein] + NAD+ <=> Ultra-long-chain mono-unsaturated trans-2-enoyl-[acyl-carrier protein] + NADH + H+ (R13269, EC 1.3.1.118). Catalysed by meromycolic acid enoyl-[acyl-carrier protein] reductase: TIB1ST10_07875.
* Ultra-long-chain di-unsaturated trans-2-enoyl-[acyl-carrier protein] <=> Ultra-long-chain di-unsaturated acyl-[acyl-carrier protein]. Ultra-long-chain di-unsaturated acyl-[acyl-carrier protein] + NAD+ <=> Ultra-long-chain di-unsaturated trans-2-enoyl-[acyl-carrier protein] + NADH + H+ (R13273, EC 1.3.1.118). Catalysed by meromycolic acid enoyl-[acyl-carrier protein] reductase: TIB1ST10_07875.
* Pyruvate <=> Phosphoenolpyruvate. ATP + Pyruvate + Orthophosphate <=> AMP + Phosphoenolpyruvate + Diphosphate (R00206, EC 2.7.9.1). Catalysed by pyruvate, orthophosphate dikinase: TIB1ST10_10410.
* (2S)-Ethylmalonyl-CoA <=> (2R)-Ethylmalonyl-CoA (R09979, EC 5.1.99.1). Catalysed by methylmalonyl-CoA/ethylmalonyl-CoA epimerase: TIB1ST10_05670.
* 2-Oxoglutarate <=> L-Glutamate. L-Glutamate + NADP+ + H2O <=> 2-Oxoglutarate + Ammonia + NADPH + H+ (R00248, EC 1.4.1.13, 1.4.1.4). Catalysed by glutamate dehydrogenase (NADP+): TIB1ST10_07780; glutamate synthase (NADPH) large chain: TIB1ST10_05820; glutamate synthase (NADPH) small chain: TIB1ST10_05825.
* D-Erythrose 4-phosphate + Glycerone phosphate <=> Sedoheptulose 1,7-bisphosphate. Sedoheptulose 1,7-bisphosphate <=> Glycerone phosphate + D-Erythrose 4-phosphate (R01829, EC 4.1.2.13). Catalysed by fructose-bisphosphate aldolase, class I: TIB1ST10_10295; fructose-bisphosphate aldolase, class II: TIB1ST10_10235.
* 5'-Methylthioadenosine <=> 5-Methylthio-D-ribose. 5'-Methylthioadenosine + H2O <=> Adenine + 5-Methylthio-D-ribose (R01401, EC 3.2.2.9). Catalysed by adenosylhomocysteine nucleosidase: TIB1ST10_05610.
* 5'-Methylthioadenosine <=> S-Methyl-5-thio-D-ribose 1-phosphate. 5'-Methylthioadenosine + Orthophosphate <=> Adenine + S-Methyl-5-thio-D-ribose 1-phosphate (R01402, EC 2.4.2.28). Catalysed by purine-nucleoside/S-methyl-5'-thioadenosine phosphorylase / adenosine deaminase: TIB1ST10_03935.
* Dolichyl phosphate D-mannose + [Protein]-L-serine <=> (Man)1 (Ser/Thr)1. Dolichyl phosphate D-mannose + [Protein]-L-serine <=> Dolichyl phosphate + G13027 (R07620, EC 2.4.1.109). Catalysed by dolichyl-phosphate-mannose-protein mannosyltransferase: TIB1ST10_02695.
* 5-Oxopentanoate <=> Glutarate. 5-Oxopentanoate + NAD+ + H2O <=> Glutarate + NADH + H+ (R02401, EC 1.2.1.20). Catalysed by succinate-semialdehyde dehydrogenase / glutarate-semialdehyde dehydrogenase: TIB1ST10_00390.
* L-2-Aminoadipate <=> 2-Oxoadipate. L-2-Aminoadipate + 2-Oxoglutarate <=> 2-Oxoadipate + L-Glutamate (R01939, EC 2.6.1.39). Catalysed by 2-aminoadipate transaminase: TIB1ST10_11895.
